SRR9275163.asm1 (Gibbons-Lab/2021_microbiome_course_data): genome-scale metabolic model of an organism or community that the file does not name
File SRR9275163.asm1.xml.gz in the GitHub repository Gibbons-Lab/2021_microbiome_course_data.
Description: This model was built with CarveMe version 1.5.1

The model has 2250 reactions, 1450 metabolites and 543 genes. Metabolites by compartment: cytosol 998, extracellular space 233, periplasm 219.
The model file names no subsystems; reactions are grouped by the subsystem or pathway that their identifiers have in BiGG, VMH, KEGG or MetaCyc, so a group may be only a fragment of its pathway.

Subsystems (reactions, genes):
- Exchange and demand reactions: 232, 0
- Transport, Inner Membrane: 205, 97
- Transport: 168, 105
- Alternate Carbon Metabolism: 105, 75
- Cofactor and Prosthetic Group Biosynthesis: 103, 72
- Glycerophospholipid metabolism: 94, 9
- Nucleotide Salvage Pathway: 82, 45
- Transport, Outer Membrane Porin: 76, 1
- PHAs Metabolism: 73, 1
- Fatty Acid Metabolism: 66, 12
- Cell Envelope Biosynthesis: 48, 23
- Reactions with no subsystem: 48, 30
- Inorganic Ion Transport and Metabolism: 44, 35
- Transport, extracellular: 43, 29
- Amino Acid Metabolism: 40, 24
- Membrane Lipid Metabolism: 34, 4
- Arginine and proline metabolism: 31, 20
- Cholesterol degradation: 29, 2
- Purine and Pyrimidine Biosynthesis: 28, 32
- Methionine Metabolism: 28, 20
- Glycolysis / Gluconeogenesis: 24, 25
- Tyrosine, Tryptophan, and Phenylalanine Metabolism: 21, 24
- Transport, Outer Membrane: 20, 0
- Valine, leucine, and isoleucine metabolism: 20, 16
- Cofactor and Prosthetic Group Metabolism: 19, 16
- Amino acids and related molecules: 17, 10
- Threonine and Lysine Metabolism: 16, 19
- Butanoate metabolism: 15, 9
- Histidine metabolism: 15, 13
- Nucleotide Metabolism: 14, 14
- Pentose phosphate pathway: 14, 12
- Murein Recycling: 13, 8
- Cysteine Metabolism: 13, 13
- Citric Acid Cycle: 13, 16
- Oxidative Phosphorylation: 13, 18
- Starch and sucrose metabolism: 13, 12
- Folate Metabolism: 13, 13
- Pyruvate metabolism: 12, 14
- Purine metabolism: 12, 9
- ATP-driven transport: 12, 15
- Alternate Carbon and Nitrogen source, Amines and Polyamines Metabolism: 11, 1
- Glycine and Serine Metabolism: 10, 15
- Xenobiotic tolerance: 10, 1
- Carbohydrates and related molecules: 9, 5
- Glycine, serine and threonine metabolism: 8, 8
- Polyprenyl Metabolism: 8, 3
- Metabolite Repair: 8, 1
- Nucleotides and nucleic acids: 8, 3
- Pentose and glucuronate interconversions: 7, 3
- Alanine and Aspartate Metabolism: 7, 12
- Fatty acid activation: 7, 6
- Lipid Metabolism: 7, 3
- Glutamate metabolism: 7, 12
- Transport, ABC system: 6, 9
- Fructose and mannose metabolism: 6, 6
- Nitrogen metabolism: 6, 3
- Valine, leucine and isoleucine degradation: 6, 4
- Iron uptake and metabolism: 6, 2
- Transport of unknown mechanism: 5, 0
- Redox Metabolism: 5, 5
- Aromatic Compound degradation: 5, 2
- Pyrimidine metabolism: 5, 4
- Folate biosynthesis: 5, 3
- Secondary transporters: 5, 3
- Murein Biosynthesis: 5, 4
- Selenoamino acid metabolism: 4, 2
- Nucleotides: 4, 1
- Thiamine metabolism: 4, 2
- Methylglyoxal Metabolism: 4, 7
- Transport, solvent extrusion: 4, 2
- Glyoxylate and dicarboxylate metabolism: 4, 4
- Glyoxylate Metabolism: 4, 3
- Sterol Biosynthesis: 4, 1
- Fatty acid synthesis: 4, 1
- Xylan Metabolism: 4, 2
- Vitamins and Cofactor Biosynthesis: 4, 1
- Anaplerotic Reactions: 4, 5
- Central Metabolism: 3, 3
- Alanine, aspartate and glutamate metabolism: 3, 2
- Lysine metabolism: 3, 4
- Amino acid metabolism: Valine, Leucine and Isoleucine biosynthesis: 3, 3
- Purine metabolism (De novo): 3, 4
- Tryptophan metabolism: 3, 5
- Sulfur metabolism: 3, 1
- Nicotinate and nicotinamide metabolism: 3, 2
- NAD Metabolism: 3, 2
- Fatty Acid Degradation: 3, 7
- PEP-dependent transporter: 3, 2
- Galactose metabolism: 3, 2
- Carbohydrate Metabolism: 3, 1
- Vitamin B6 metabolism: 3, 1
- Cell Wall/Membrane/Envelope Metabolism: 3, 2
- Ubiquinone and other terpenoid-quinone biosynthesis: 2, 0
- Riboflavin metabolism: 2, 2
- Lysine biosynthesis: 2, 2
- Stickland Reaction: 2, 2
- Glycerolipid metabolism: 2, 6
- Lysine degradation: 2, 0
- Other Amino Acid Metabolism: 2, 4
- One carbon pool by folate: 2, 1
- Pyrimidine catabolism: 2, 2
- Alternate Carbon, Ascorbate and Aldarate Metabolism: 2, 1
- Phosphate and sulfur: 2, 0
- Cholesterol metabolism: 2, 2
- Glucan Metabolism: 2, 2
- Calvin cycle/Pentose phosphate pathway: 2, 1
- Lipids: 2, 1
- Mannan Metabolism: 2, 0
- Terpenoid backbone biosynthesis: 2, 1
- Inositol phosphate metabolism: 2, 1
- Propanoate metabolism: 2, 2
- Mannitol Metabolism: 2, 1
- Biomass and maintenance functions: 2, 1
- TCA cycle: 2, 3
- Gluconeogenesis: 2, 1
- Phosphonate and phosphate metabolism: 2, 1
- Inorganic polyphosphates metabolism: 2, 1
- Aminosugar metabolism: 2, 3
- Pantothenate and CoA biosynthesis: 1, 0
- Aromatic Compounds Degradation, B Ketoadipate pathway: 1, 0
- Benzoate degradation: 1, 0
- Urea cycle and metabolism of amino groups: 1, 1
- Aromatic Acid Breakdown: 1, 1
- Aminosugars metabolism: 1, 1
- Alternate Carbon, Butanediol Metabolism: 1, 1
- Pyruvate Met: 1, 1
- aminophosphonate metabolism: 1, 0
- Coenzymes and prosthetic groups: 1, 1
- Amino acid metabolism: Cysteine and Methionine metabolism: 1, 1
- IMP Biosynthesis: 1, 2
- Phenylalanine, tyrosine and tryptophan biosynthesis: 1, 2
- beta-Alanine metabolism: 1, 1
- Cofactor and Prosthetic Group Biosynthesis, Pantothenate and CoA Biosynthesis: 1, 1
- Alternate Carbon and Nitrogen source, Dipeptide Metabolism: 1, 1
- Cell Envelope Biosynthesis, Cellulose Metabolism: 1, 1
- Carbon metabolism: 1, 0
- Alternate Carbon and Nitrogen source, Ectoine Metabolism: 1, 1
- Alternate Carbon and Nitrogen source, D Amino acids Metabolism: 1, 0
- Methionine Salvage: 1, 0
- Membrane bioenergetics: 1, 0
- Energy Production and Conversion: 1, 1
- Glutathione metabolism: 1, 1
- Hydrogen production: 1, 0
- Phenylacetyl-CoA pathway: 1, 1
- Sulfite metabolism: 1, 0
- Aromatic Compounds Degradation, Toluene Pathway: 1, 0
- Citrate cycle (TCA cycle): 1, 1
- Fatty acid elongation: 1, 1
- L-alpha-aminoadipic acid (L-AAA) biosynthesis: 1, 0
- Laminarine Metabolism: 1, 2
- Inositol Metabolism: 1, 0
- Other: 1, 0
- Nitrite metabolism: 1, 1
- ORN transport: 1, 1
- Phenylalanine metabolism: 1, 0
- Aromatic Compounds Degradation, Phenylacetyl CoA Catabolom: 1, 0
- Pyruvate metabolism/TCA Reactions: 1, 1
- Translation: 1, 2
- Raffinose Metabolism: 1, 1
- Alternate Carbon source: 1, 1
- Oxidoreduction of electron transfer metabolites: 1, 1
- Sulfur Cysteine and methionine metabolism: 1, 0
- Thiamin Biosynthesis: 1, 1
- Peptidoglycan Metabolism: 1, 1
- Channel-type facilitator: 1, 1

Biomass reaction Biomass reaction: 0.000223 10-Formyltetrahydrofolate + 0.513689 L-Alanine + 0.000223 S-Adenosyl-L-methionine + 0.295792 L-Arginine + 0.241055 L-Asparagine + 0.241055 L-Aspartate + 54.1248 ATP + 0.005205 Calcium + 0.005205 Chloride + 0.000576 Coenzyme A + 0.0001 Co2+ + 0.133508 CTP + 0.000709 Copper + 0.09158 L-Cysteine + 0.026166 DATP + 0.027017 DCTP + 0.027017 DGTP + 0.026166 DTTP + 0.000223 Flavin adenine dinucleotide oxidized + 0.006715 Fe2+ + 0.007808 Iron (Fe3+) + 0.26316 L-Glutamine + 0.26316 L-Glutamate + 0.612638 Glycine + 0.215096 GTP + 48.6015 H2O + 0.094738 L-Histidine + 0.290529 L-Isoleucine + 0.195193 Potassium + 0.450531 L-Leucine + 0.343161 L-Lysine + 0.153686 L-Methionine + 0.008675 Magnesium + 0.000223 5,10-Methylenetetrahydrofolate + 0.000691 Manganese + 0.0001 Menaquinol 8 + 0.001831 Nicotinamide adenine dinucleotide + 0.000447 Nicotinamide adenine dinucleotide phosphate + 0.185265 L-Phenylalanine + 0.221055 L-Proline + 0.000223 Pyridoxal 5'-phosphate + 0.000223 Riboflavin C17H20N4O6 + 0.215792 L-Serine + 0.004338 Sulfate + 0.000223 5,6,7,8-Tetrahydrofolate + 0.000223 Thiamine diphosphate + 0.253687 L-Threonine + 0.056843 L-Tryptophan + 0.137896 L-Tyrosine + 0.1 Undecaprenyl-diphospho-N-acetylmuramoyl-(N-acetylglucosamine)-L-ala-D-glu-meso-2,6-diaminopimeloyl-D-ala-D-ala + 0.144104 UTP + 0.423162 L-Valine + 0.000341 Zinc => 53.95 ADP + 53.95 H+ + 53.9457 Phosphate + 0.773903 Diphosphate